ATLASmodel_new (apachecolab/GEM-Generation-Pipeline): Reactions with no subsystem (part 442 of 453)
Organism: an organism or community that the file does not name
133845 reactions.

130120. R132295
   Xanthinin <=> Acetate + Xanthatin

130121. R133924
   ATP + Acetate + Citrate (pro-3S)-lyase (thiol form) <=> Diphosphate + AMP + Citrate (pro-3S)-lyase (acetyl form)

130122. R134084
   ATP + Acetate + 4-Chloroaniline <=> Diphosphate + AMP + 4-Chloroacetanilide

130123. R131255
   H2O + 4-Chloroacetanilide <=> Cl- + Acetaminophen

130124. R134149
   ATP + Acetate + 4-Hydroxyaniline <=> Diphosphate + AMP + Acetaminophen

130125. R134612
   ATP + Acetate + 4-Hydroxyaniline <=> ADP + Orthophosphate + Acetaminophen

130126. R131104
   H2O + 1,2,3-Trichloropropane <=> Cl- + 1,3-Dichloro-2-propanol

130127. R132500
   H2O + trans-1,3-Dichloropropene <=> 1,3-Dichloro-2-propanol

130128. R131106
   H2O + 1-Chloro-2-(chlorophenylmethyl)benzene <=> Cl- + 2-Chlorobenzhydrol

130129. R131110
   H2O + 4-Chloronitrobenzene <=> Cl- + 4-Nitrophenol

130130. R131111
   H2O + 4-Chloroaniline <=> Cl- + 4-Hydroxyaniline

130131. R131233
   H2O + 4-Fluoroaniline <=> Fluoride + 4-Hydroxyaniline

130132. R131234
   H2O + p-Fluorophenylalanine <=> L-Tyrosine + Fluoride

130133. R131246
   H2O + 16-Fluorohexadecanoic acid <=> Fluoride + 16-Hydroxypalmitate

130134. R130269
   H2O + N-Acetyl-leu-leu-tyr <=> L-Tyrosine + N-Acetyl-leucyl-leucine

130135. R130271
   H2O + Leu-leu-tyr <=> L-Tyrosine + Leucyl-leucine

130136. R130504
   H2O + 4-Aminophenylalanine <=> Ammonia + L-Tyrosine

130137. R134066
   ATP + L-Arginine + L-Tyrosine <=> Diphosphate + AMP + Kyotorphin

130138. R134507
   ATP + L-Arginine + L-Tyrosine <=> ADP + Orthophosphate + Kyotorphin

130139. R134067
   ATP + L-Tyrosine + 3'-Amino-3'-deoxy-AMP <=> Diphosphate + AMP + N6,N6,O-Tridemethylpuromycin-5'-phosphate

130140. R134166
   ATP + Acetate + N6,N6,O-Tridemethylpuromycin-5'-phosphate <=> Diphosphate + AMP + N-Acetyl-N6,N6,O-tridemethylpuromycin-5'-phosphate

130141. R134640
   ATP + Acetate + N6,N6,O-Tridemethylpuromycin-5'-phosphate <=> ADP + Orthophosphate + N-Acetyl-N6,N6,O-tridemethylpuromycin-5'-phosphate

130142. R134508
   ATP + L-Tyrosine + 3'-Amino-3'-deoxy-AMP <=> ADP + Orthophosphate + N6,N6,O-Tridemethylpuromycin-5'-phosphate

130143. R134080
   ATP + Peptide + L-Tyrosine <=> Diphosphate + AMP + alpha-Tubulin

130144. R134686
   ATP + Peptide + L-Tyrosine <=> ADP + Orthophosphate + alpha-Tubulin

130145. R134387
   ATP + L-Tyrosine + Leucyl-leucine <=> Diphosphate + AMP + Leu-leu-tyr

130146. R134180
   ATP + Acetate + Leu-leu-tyr <=> Diphosphate + AMP + N-Acetyl-leu-leu-tyr

130147. R130263
   H2O + N-Acetyl-leu-leu-tyr-amide <=> Ammonia + N-Acetyl-leu-leu-tyr

130148. R134389
   ATP + L-Tyrosine + N-Acetyl-leucyl-leucine <=> Diphosphate + AMP + N-Acetyl-leu-leu-tyr

130149. R134644
   ATP + Acetate + Leu-leu-tyr <=> ADP + Orthophosphate + N-Acetyl-leu-leu-tyr

130150. R134848
   ATP + L-Tyrosine + N-Acetyl-leucyl-leucine <=> ADP + Orthophosphate + N-Acetyl-leu-leu-tyr

130151. R137156
   H2O + ATP + N-Acetyl-leu-leu-tyr + alpha-Naphthylacetamide <=> Diphosphate + AMP + N-Acetyl-leu-leu-tyr-amide + 1-Naphthaleneacetic acid sodium salt

130152. R136486
   H2O + ATP + Peptide L-aspartate + alpha-Naphthylacetamide <=> Diphosphate + AMP + Protein asparagine + 1-Naphthaleneacetic acid sodium salt

130153. R136519
   H2O + ATP + L-Aspartyl-tRNA(Asp) + alpha-Naphthylacetamide <=> Diphosphate + AMP + L-Asparaginyl-tRNA(Asn) + 1-Naphthaleneacetic acid sodium salt

130154. R136552
   H2O + ATP + L-Glutamyl-tRNA(Glu) + alpha-Naphthylacetamide <=> Diphosphate + AMP + Glutaminyl-tRNA + 1-Naphthaleneacetic acid sodium salt

130155. R136585
   H2O + ATP + alpha-N-Peptidyl-L-glutamate + alpha-Naphthylacetamide <=> Diphosphate + AMP + alpha-N-Peptidyl-L-glutamine + 1-Naphthaleneacetic acid sodium salt

130156. R136652
   H2O + ATP + erythro-3-Hydroxy-Ls-aspartate + alpha-Naphthylacetamide <=> Diphosphate + AMP + 1-Naphthaleneacetic acid sodium salt + (2S,3S)-3-Hydroxyasparagine

130157. R136720
   H2O + ATP + (5-L-Glutamyl)-L-glutamate + alpha-Naphthylacetamide <=> Diphosphate + AMP + (5-L-Glutamyl)-L-glutamine + 1-Naphthaleneacetic acid sodium salt

130158. R136753
   H2O + ATP + 5-Amino-4-imidazole carboxylate + alpha-Naphthylacetamide <=> Diphosphate + AMP + 5-Amino-4-imidazolecarboxyamide + 1-Naphthaleneacetic acid sodium salt

130159. R136787
   H2O + ATP + Cobyrinate + alpha-Naphthylacetamide <=> Diphosphate + AMP + 1-Naphthaleneacetic acid sodium salt + Cobyrinate c-monamide

130160. R136820
   H2O + ATP + Nicotinate D-ribonucleoside + alpha-Naphthylacetamide <=> Diphosphate + AMP + Nicotinamide-beta-riboside + 1-Naphthaleneacetic acid sodium salt

130161. R136854
   H2O + ATP + Undecaprenyl-diphospho-N-acetylmuramoyl-(N-acetylglucosamine)-L-alanyl-gamma-D-glutamyl-L-lysyl-D-alanyl-D-alanine + alpha-Naphthylacetamide <=> Diphosphate + AMP + Undecaprenyl-diphospho-N-acetylmuramoyl-(N-acetylglucosamine)-L-alanyl-D-isoglutaminyl-L-lysyl-D-alanyl-D-alanine + 1-Naphthaleneacetic acid sodium salt

130162. R136888
   H2O + ATP + Fluoroacetate + alpha-Naphthylacetamide <=> Diphosphate + AMP + 1-Naphthaleneacetic acid sodium salt + Fluoroacetamide

130163. R136921
   H2O + ATP + N-Acyl-D-glutamate + alpha-Naphthylacetamide <=> Diphosphate + AMP + N-Acyl-L-glutamine + 1-Naphthaleneacetic acid sodium salt

130164. R136954
   H2O + ATP + 2-N,6-N-Bis(2,3-dihydroxybenzoyl)-L-lysine + alpha-Naphthylacetamide <=> Diphosphate + AMP + 2-N,6-N-Bis(2,3-dihydroxybenzoyl)-L-lysine amide + 1-Naphthaleneacetic acid sodium salt

130165. R136988
   H2O + ATP + Phenylacetic acid + alpha-Naphthylacetamide <=> Diphosphate + AMP + 2-Phenylacetamide + 1-Naphthaleneacetic acid sodium salt

130166. R137021
   H2O + ATP + Isonicotinic acid + alpha-Naphthylacetamide <=> Diphosphate + AMP + Isonicotineamide + 1-Naphthaleneacetic acid sodium salt

130167. R137089
   H2O + ATP + Vulgaxanthin-II + alpha-Naphthylacetamide <=> Diphosphate + AMP + Vulgaxanthin-I + 1-Naphthaleneacetic acid sodium salt

130168. R137122
   H2O + ATP + Picolinic acid + alpha-Naphthylacetamide <=> Diphosphate + AMP + Picolinamide + 1-Naphthaleneacetic acid sodium salt

130169. R137196
   H2O + ATP + Nicotinic acid adenine dinucleotide phosphate + alpha-Naphthylacetamide <=> NADP+|NADP|Nicotinamideadenine dinucleotide phosphate|beta-Nicotinamideadenine dinucleotide phosphate|TPN|Triphosphopyridinenucleotide| + Diphosphate + AMP + 1-Naphthaleneacetic acid sodium salt

130170. R137237
   Diphosphate + AMP + Aluminum acetoacetate + alpha-Naphthylacetamide <=> H2O + ATP + 2 Acetoacetate + 3-Oxobutanamide + 1-Naphthaleneacetic acid sodium salt

130171. R137352
   2 ADP + Orthophosphate + 1-Naphthaleneacetic acid sodium salt + O-Carbamoyladenylate <=> H2O + ATP + HCO3-|Bicarbonate|Hydrogencarbonate|Acidcarbonate| + P1,P3-Bis(5'-adenosyl) triphosphate + alpha-Naphthylacetamide

130172. R137304
   H2O + 2 ATP + HCO3-|Bicarbonate|Hydrogencarbonate|Acidcarbonate| + Fluoroacetamide <=> 2 ADP + Orthophosphate + Carbamoyl phosphate + Fluoroacetate

130173. R137305
   H2O + 2 ATP + HCO3-|Bicarbonate|Hydrogencarbonate|Acidcarbonate| + beta-Alaninamide <=> 2 ADP + Orthophosphate + beta-Alanine + Carbamoyl phosphate

130174. R137306
   H2O + 2 ATP + HCO3-|Bicarbonate|Hydrogencarbonate|Acidcarbonate| + Cobyrinate c-monamide <=> 2 ADP + Orthophosphate + Carbamoyl phosphate + Cobyrinate

130175. R137307
   H2O + 2 ATP + HCO3-|Bicarbonate|Hydrogencarbonate|Acidcarbonate| + Oleamide <=> 2 ADP + Orthophosphate + Carbamoyl phosphate + (9Z)-Octadecenoic acid

130176. R137308
   H2O + 2 ATP + HCO3-|Bicarbonate|Hydrogencarbonate|Acidcarbonate| + Glutathione amide <=> 2 ADP + Orthophosphate + Glutathione + Carbamoyl phosphate

130177. R137309
   H2O + 2 ATP + HCO3-|Bicarbonate|Hydrogencarbonate|Acidcarbonate| + (2S,3S)-3-Hydroxyasparagine <=> 2 ADP + Orthophosphate + Carbamoyl phosphate + erythro-3-Hydroxy-Ls-aspartate

130178. R137310
   H2O + 2 ATP + HCO3-|Bicarbonate|Hydrogencarbonate|Acidcarbonate| + 3-{[(2E)-4-Amino-4-oxobut-2-enoyl]amino}-L-alanine <=> 2 ADP + Orthophosphate + Carbamoyl phosphate + N3-Fumaroyl-(S)-2,3-diaminopropanoate

130179. R137311
   H2O + 2 ATP + HCO3-|Bicarbonate|Hydrogencarbonate|Acidcarbonate| + Pentanamide <=> 2 ADP + Orthophosphate + Carbamoyl phosphate + Pentanoate

130180. R137313
   H2O + 2 ATP + Lipoamide + HCO3-|Bicarbonate|Hydrogencarbonate|Acidcarbonate| <=> 2 ADP + Orthophosphate + Carbamoyl phosphate + Lipoate

130181. R137314
   H2O + 2 ATP + HCO3-|Bicarbonate|Hydrogencarbonate|Acidcarbonate| + L-Tryptophanamide <=> 2 ADP + Orthophosphate + L-Tryptophan + Carbamoyl phosphate

130182. R137315
   H2O + 2 ATP + HCO3-|Bicarbonate|Hydrogencarbonate|Acidcarbonate| + Acrylamide <=> 2 ADP + Orthophosphate + Carbamoyl phosphate + Acrylic acid

130183. R137316
   H2O + 2 ATP + L-Asparagine + HCO3-|Bicarbonate|Hydrogencarbonate|Acidcarbonate| <=> 2 ADP + Orthophosphate + L-Aspartate + Carbamoyl phosphate

130184. R137317
   H2O + 2 ATP + HCO3-|Bicarbonate|Hydrogencarbonate|Acidcarbonate| + Peptide diphthamide <=> 2 ADP + Orthophosphate + Carbamoyl phosphate + Peptide diphthine

130185. R19285
   2 NADPH + Oxygen + H+ + Peptide diphthamide <=> H2O + 2 NADP+|NADP|Nicotinamideadenine dinucleotide phosphate|beta-Nicotinamideadenine dinucleotide phosphate|TPN|Triphosphopyridinenucleotide| + Ammonia + Peptide diphthine

130186. R130005
   H2O + Peptide diphthamide <=> Ammonia + Peptide diphthine

130187. R136353
   H2O + ATP + Peptide diphthine + Fluoroacetamide <=> Diphosphate + AMP + Peptide diphthamide + Fluoroacetate

130188. R136354
   H2O + ATP + Peptide diphthine + Oleamide <=> Diphosphate + AMP + (9Z)-Octadecenoic acid + Peptide diphthamide

130189. R136355
   H2O + ATP + Peptide diphthine + Glutathione amide <=> Diphosphate + AMP + Glutathione + Peptide diphthamide

130190. R136356
   H2O + ATP + Peptide diphthine + Cobyrinate c-monamide <=> Diphosphate + AMP + Peptide diphthamide + Cobyrinate

130191. R136357
   H2O + ATP + Peptide diphthine + beta-Alaninamide <=> Diphosphate + AMP + beta-Alanine + Peptide diphthamide

130192. R136358
   H2O + ATP + L-Glutamine + Peptide diphthine <=> Diphosphate + AMP + L-Glutamate + Peptide diphthamide

130193. R136359
   H2O + ATP + L-Asparagine + Peptide diphthine <=> Diphosphate + AMP + L-Aspartate + Peptide diphthamide

130194. R136360
   H2O + ATP + Lipoamide + Peptide diphthine <=> Diphosphate + AMP + Lipoate + Peptide diphthamide

130195. R136361
   H2O + ATP + Dihydrolipoamide + Peptide diphthine <=> Diphosphate + AMP + Dihydrolipoate + Peptide diphthamide

130196. R135357
   H2O + ATP + L-Aspartate + Dihydrolipoamide <=> Diphosphate + AMP + L-Asparagine + Dihydrolipoate

130197. R133182
   L-Asparagine + Lichenin <=> N-Glycosyl-L-asparagine

130198. R134952
   H2O + ATP + L-Asparagine + Cobyrinate c-monamide <=> Diphosphate + AMP + L-Aspartate + Cob(II)yrinate a,c diamide

130199. R134953
   H2O + ATP + Lipoamide + Cobyrinate c-monamide <=> Diphosphate + AMP + Lipoate + Cob(II)yrinate a,c diamide

130200. R134955
   H2O + ATP + 2-Oxoglutaramate + Cobyrinate c-monamide <=> Diphosphate + AMP + 2-Oxoglutarate + Cob(II)yrinate a,c diamide

130201. R133204
   3-Hydroxy-L-glutamate <=> Ammonia + 2-Oxoglutarate

130202. R133679
   2-Oxoglutarate <=> Methyloxaloacetate

130203. R133787
   ATP + CoA|CoenzymeA|CoA-SH| + 2-Oxoglutarate <=> Diphosphate + AMP + 2-Oxoglutaryl-CoA

130204. R135134
   H2O + ATP + L-Glutamate + 2-Oxoglutaramate <=> Diphosphate + AMP + 2-Oxoglutarate + L-Glutamine

130205. R135184
   H2O + ATP + 2-Oxoglutarate + Fluoroacetamide <=> Diphosphate + AMP + 2-Oxoglutaramate + Fluoroacetate

130206. R129728
   H2O + Fluoroacetamide <=> Ammonia + Fluoroacetate

130207. R131652
   Fluoroacetate <=> CO2 + Fluoromethane

130208. R130331
   H2O + Fluoroacetamide <=> CO2 + Ammonia + Fluoromethane

130209. R133863
   ATP + CoA|CoenzymeA|CoA-SH| + Fluoroacetate <=> Diphosphate + AMP + Fluoroacetyl-CoA

130210. R135117
   H2O + ATP + L-Glutamate + Fluoroacetamide <=> Diphosphate + AMP + L-Glutamine + Fluoroacetate

130211. R135249
   H2O + ATP + Acetate + Fluoroacetamide <=> Diphosphate + AMP + Fluoroacetate + Acetamide

130212. R135350
   H2O + ATP + L-Aspartate + Fluoroacetamide <=> Diphosphate + AMP + L-Asparagine + Fluoroacetate

130213. R135128
   H2O + ATP + L-Glutamate + L-Asparagine <=> Diphosphate + AMP + L-Aspartate + L-Glutamine

130214. R135195
   H2O + ATP + 2-Oxoglutarate + L-Asparagine <=> Diphosphate + AMP + L-Aspartate + 4-Oxoglutaramate

130215. R135197
   H2O + ATP + 2-Oxoglutarate + Lipoamide <=> Diphosphate + AMP + Lipoate + 4-Oxoglutaramate

130216. R135201
   H2O + ATP + 2-Oxoglutaramate <=> Diphosphate + AMP + 4-Oxoglutaramate

130217. R135202
   H2O + ATP + 2-Oxoglutarate + 5-Aminopentanamide <=> Diphosphate + AMP + 5-Aminopentanoate + 4-Oxoglutaramate

130218. R134956
   H2O + ATP + 5-Aminopentanamide + Cobyrinate c-monamide <=> Diphosphate + AMP + 5-Aminopentanoate + Cob(II)yrinate a,c diamide

130219. R135136
   H2O + ATP + L-Glutamate + 5-Aminopentanamide <=> Diphosphate + AMP + L-Glutamine + 5-Aminopentanoate

130220. R135203
   H2O + ATP + 2-Oxoglutarate + 5-Aminopentanamide <=> Diphosphate + AMP + 5-Aminopentanoate + 2-Oxoglutaramate

130221. R135259
   H2O + ATP + Acetate + 5-Aminopentanamide <=> Diphosphate + AMP + 5-Aminopentanoate + Acetamide

130222. R135293
   H2O + ATP + Oxaloacetate + 5-Aminopentanamide <=> Diphosphate + AMP + 5-Aminopentanoate + 2-Oxosuccinamate

130223. R135292
   H2O + ATP + Oxaloacetate + 2-Oxoglutaramate <=> Diphosphate + AMP + 2-Oxoglutarate + 2-Oxosuccinamate

130224. R135294
   H2O + ATP + Oxaloacetate + Pentanamide <=> Diphosphate + AMP + Pentanoate + 2-Oxosuccinamate

130225. R135296
   H2O + ATP + Oxaloacetate + Glutaminyl-tRNA <=> Diphosphate + AMP + 2-Oxosuccinamate + L-Glutamyl-tRNA(Glu)

130226. R135297
   H2O + ATP + Oxaloacetate + L-Carnitinamide <=> Diphosphate + AMP + L-Carnitine + 2-Oxosuccinamate

130227. R135298
   H2O + ATP + Oxaloacetate + 2-Phenylacetamide <=> Diphosphate + AMP + 2-Oxosuccinamate + Phenylacetic acid

130228. R135299
   H2O + ATP + Oxaloacetate + Protein glutamine <=> Diphosphate + AMP + Protein glutamate + 2-Oxosuccinamate

130229. R135300
   H2O + ATP + Oxaloacetate + (Indol-3-yl)acetamide <=> Diphosphate + AMP + Indole-3-acetate + 2-Oxosuccinamate

130230. R135301
   H2O + ATP + Oxaloacetate + N-Acyl-L-glutamine <=> Diphosphate + AMP + 2-Oxosuccinamate + N-Acyl-D-glutamate

130231. R135302
   H2O + ATP + Oxaloacetate + Protein asparagine <=> Diphosphate + AMP + 2-Oxosuccinamate + Peptide L-aspartate

130232. R135303
   H2O + ATP + Oxaloacetate + 4-Guanidinobutanamide <=> Diphosphate + AMP + 4-Guanidinobutanoate + 2-Oxosuccinamate

130233. R135304
   H2O + ATP + Oxaloacetate + L-Asparaginyl-tRNA(Asn) <=> Diphosphate + AMP + 2-Oxosuccinamate + L-Aspartyl-tRNA(Asp)

130234. R135305
   H2O + ATP + Oxaloacetate + alpha-N-Peptidyl-L-glutamine <=> Diphosphate + AMP + 2-Oxosuccinamate + alpha-N-Peptidyl-L-glutamate

130235. R135306
   H2O + ATP + Oxaloacetate + Monoamide of dicarboxylate <=> Diphosphate + AMP + Malonate + 2-Oxosuccinamate

130236. R135308
   H2O + ATP + Oxaloacetate + Cob(II)yrinate a,c diamide <=> Diphosphate + AMP + 2-Oxosuccinamate + Cobyrinate c-monamide

130237. R134957
   H2O + ATP + Pentanamide + Cobyrinate c-monamide <=> Diphosphate + AMP + Pentanoate + Cob(II)yrinate a,c diamide

130238. R134960
   H2O + ATP + L-Carnitinamide + Cobyrinate c-monamide <=> Diphosphate + AMP + L-Carnitine + Cob(II)yrinate a,c diamide

130239. R135144
   H2O + ATP + L-Glutamate + L-Carnitinamide <=> Diphosphate + AMP + L-Glutamine + L-Carnitine

130240. R135210
   H2O + ATP + 2-Oxoglutarate + L-Carnitinamide <=> Diphosphate + AMP + L-Carnitine + 4-Oxoglutaramate

130241. R135211
   H2O + ATP + 2-Oxoglutarate + L-Carnitinamide <=> Diphosphate + AMP + L-Carnitine + 2-Oxoglutaramate

130242. R135263
   H2O + ATP + Acetate + L-Carnitinamide <=> Diphosphate + AMP + L-Carnitine + Acetamide

130243. R135363
   H2O + ATP + L-Aspartate + L-Carnitinamide <=> Diphosphate + AMP + L-Asparagine + L-Carnitine

130244. R135196
   H2O + ATP + 2-Oxoglutarate + L-Asparagine <=> Diphosphate + AMP + L-Aspartate + 2-Oxoglutaramate

130245. R135255
   H2O + ATP + Acetate + L-Asparagine <=> Diphosphate + AMP + L-Aspartate + Acetamide

130246. R134943
   H2O + ATP + L-Asparaginyl-tRNA(Asn) <=> Diphosphate + AMP + L-Aspartyl-tRNA(Asp) + Acetamide

130247. R19345
   2 NADPH + Oxygen + H+ + L-Asparaginyl-tRNA(Asn) <=> H2O + 2 NADP+|NADP|Nicotinamideadenine dinucleotide phosphate|beta-Nicotinamideadenine dinucleotide phosphate|TPN|Triphosphopyridinenucleotide| + Ammonia + L-Aspartyl-tRNA(Asp)

130248. R130047
   H2O + L-Asparaginyl-tRNA(Asn) <=> Ammonia + L-Aspartyl-tRNA(Asp)

130249. R131371
   L-Aspartyl-tRNA(Asp) <=> CO2 + L-Alanyl-tRNA

130250. R130373
   H2O + L-Asparaginyl-tRNA(Asn) <=> CO2 + Ammonia + L-Alanyl-tRNA

130251. R134968
   H2O + ATP + L-Asparaginyl-tRNA(Asn) + Cobyrinate c-monamide <=> Diphosphate + AMP + L-Aspartyl-tRNA(Asp) + Cob(II)yrinate a,c diamide

130252. R135160
   H2O + ATP + L-Glutamate + L-Asparaginyl-tRNA(Asn) <=> Diphosphate + AMP + L-Glutamine + L-Aspartyl-tRNA(Asp)

130253. R135226
   H2O + ATP + 2-Oxoglutarate + L-Asparaginyl-tRNA(Asn) <=> Diphosphate + AMP + L-Aspartyl-tRNA(Asp) + 4-Oxoglutaramate

130254. R135227
   H2O + ATP + 2-Oxoglutarate + L-Asparaginyl-tRNA(Asn) <=> Diphosphate + AMP + 2-Oxoglutaramate + L-Aspartyl-tRNA(Asp)

130255. R135271
   H2O + ATP + Acetate + L-Asparaginyl-tRNA(Asn) <=> Diphosphate + AMP + L-Aspartyl-tRNA(Asp) + Acetamide

130256. R135371
   H2O + ATP + L-Aspartate + L-Asparaginyl-tRNA(Asn) <=> Diphosphate + AMP + L-Asparagine + L-Aspartyl-tRNA(Asp)

130257. R135351
   H2O + ATP + L-Aspartate + Oleamide <=> Diphosphate + AMP + L-Asparagine + (9Z)-Octadecenoic acid

130258. R135352
   H2O + ATP + L-Aspartate + Glutathione amide <=> Diphosphate + AMP + Glutathione + L-Asparagine

130259. R135353
   H2O + ATP + L-Aspartate + Cobyrinate c-monamide <=> Diphosphate + AMP + L-Asparagine + Cobyrinate

130260. R135354
   H2O + ATP + L-Aspartate + beta-Alaninamide <=> Diphosphate + AMP + beta-Alanine + L-Asparagine

130261. R135356
   H2O + ATP + L-Aspartate + Lipoamide <=> Diphosphate + AMP + L-Asparagine + Lipoate

130262. R135358
   H2O + ATP + L-Aspartate + 2-Oxoglutaramate <=> Diphosphate + AMP + 2-Oxoglutarate + L-Asparagine

130263. R135359
   H2O + ATP + L-Aspartate + 5-Aminopentanamide <=> Diphosphate + AMP + L-Asparagine + 5-Aminopentanoate

130264. R135360
   H2O + ATP + L-Aspartate + Pentanamide <=> Diphosphate + AMP + L-Asparagine + Pentanoate

130265. R135362
   H2O + ATP + L-Aspartate + Glutaminyl-tRNA <=> Diphosphate + AMP + L-Asparagine + L-Glutamyl-tRNA(Glu)

130266. R135364
   H2O + ATP + L-Aspartate + 2-Oxosuccinamate <=> Diphosphate + AMP + Oxaloacetate + L-Asparagine

130267. R135365
   H2O + ATP + L-Aspartate + 2-Phenylacetamide <=> Diphosphate + AMP + L-Asparagine + Phenylacetic acid

130268. R135366
   H2O + ATP + L-Aspartate + Protein glutamine <=> Diphosphate + AMP + L-Asparagine + Protein glutamate

130269. R135367
   H2O + ATP + L-Aspartate + (Indol-3-yl)acetamide <=> Diphosphate + AMP + L-Asparagine + Indole-3-acetate

130270. R135368
   H2O + ATP + L-Aspartate + N-Acyl-L-glutamine <=> Diphosphate + AMP + L-Asparagine + N-Acyl-D-glutamate

130271. R135369
   H2O + ATP + L-Aspartate + Protein asparagine <=> Diphosphate + AMP + L-Asparagine + Peptide L-aspartate

130272. R135370
   H2O + ATP + L-Aspartate + 4-Guanidinobutanamide <=> Diphosphate + AMP + L-Asparagine + 4-Guanidinobutanoate

130273. R135372
   H2O + ATP + L-Aspartate + alpha-N-Peptidyl-L-glutamine <=> Diphosphate + AMP + L-Asparagine + alpha-N-Peptidyl-L-glutamate

130274. R135373
   H2O + ATP + L-Aspartate + Monoamide of dicarboxylate <=> Diphosphate + AMP + L-Asparagine + Malonate

130275. R135374
   H2O + ATP + L-Aspartate + (5-L-Glutamyl)-L-glutamine <=> Diphosphate + AMP + L-Asparagine + (5-L-Glutamyl)-L-glutamate

130276. R135375
   H2O + ATP + L-Aspartate + Cob(II)yrinate a,c diamide <=> Diphosphate + AMP + L-Asparagine + Cobyrinate c-monamide

130277. R135376
   H2O + ATP + L-Aspartate + Malonamoyl-CoA <=> Diphosphate + AMP + Malonyl-CoA + L-Asparagine

130278. R135377
   H2O + ATP + L-Aspartate + Vulgaxanthin-I <=> Diphosphate + AMP + L-Asparagine + Vulgaxanthin-II

130279. R135380
   H2O + ATP + L-Aspartate + HBA <=> Diphosphate + AMP + L-Asparagine + (R)-3-Hydroxybutanoate

130280. R135381
   H2O + ATP + L-Aspartate + Dodecanamide <=> Diphosphate + AMP + L-Asparagine + Dodecanoic acid

130281. R135388
   H2O + ATP + Glutathione + L-Asparagine <=> Diphosphate + AMP + L-Aspartate + Glutathione amide

130282. R135383
   H2O + ATP + Glutathione + Fluoroacetamide <=> Diphosphate + AMP + Fluoroacetate + Glutathione amide

130283. R135384
   H2O + ATP + Glutathione + Oleamide <=> Diphosphate + AMP + (9Z)-Octadecenoic acid + Glutathione amide

130284. R135385
   H2O + ATP + Glutathione + Cobyrinate c-monamide <=> Diphosphate + AMP + Cobyrinate + Glutathione amide

130285. R135386
   H2O + ATP + Glutathione + beta-Alaninamide <=> Diphosphate + AMP + beta-Alanine + Glutathione amide

130286. R135387
   H2O + ATP + Glutathione + L-Glutamine <=> Diphosphate + AMP + L-Glutamate + Glutathione amide

130287. R135389
   H2O + ATP + Glutathione + Lipoamide <=> Diphosphate + AMP + Lipoate + Glutathione amide

130288. R135390
   H2O + ATP + Glutathione + Dihydrolipoamide <=> Diphosphate + AMP + Dihydrolipoate + Glutathione amide

130289. R135391
   H2O + ATP + Glutathione + 2-Oxoglutaramate <=> Diphosphate + AMP + 2-Oxoglutarate + Glutathione amide

130290. R135392
   H2O + ATP + Glutathione + 5-Aminopentanamide <=> Diphosphate + AMP + 5-Aminopentanoate + Glutathione amide

130291. R135393
   H2O + ATP + Glutathione + Pentanamide <=> Diphosphate + AMP + Pentanoate + Glutathione amide

130292. R135395
   H2O + ATP + Glutathione + Glutaminyl-tRNA <=> Diphosphate + AMP + L-Glutamyl-tRNA(Glu) + Glutathione amide

130293. R135396
   H2O + ATP + Glutathione + L-Carnitinamide <=> Diphosphate + AMP + L-Carnitine + Glutathione amide

130294. R135397
   H2O + ATP + Glutathione + 2-Oxosuccinamate <=> Diphosphate + AMP + Oxaloacetate + Glutathione amide

130295. R135398
   H2O + ATP + Glutathione + 2-Phenylacetamide <=> Diphosphate + AMP + Phenylacetic acid + Glutathione amide

130296. R135399
   H2O + ATP + Glutathione + Protein glutamine <=> Diphosphate + AMP + Protein glutamate + Glutathione amide

130297. R135400
   H2O + ATP + Glutathione + (Indol-3-yl)acetamide <=> Diphosphate + AMP + Indole-3-acetate + Glutathione amide

130298. R135401
   H2O + ATP + Glutathione + N-Acyl-L-glutamine <=> Diphosphate + AMP + N-Acyl-D-glutamate + Glutathione amide

130299. R135402
   H2O + ATP + Glutathione + Protein asparagine <=> Diphosphate + AMP + Peptide L-aspartate + Glutathione amide

130300. R135403
   H2O + ATP + Glutathione + 4-Guanidinobutanamide <=> Diphosphate + AMP + 4-Guanidinobutanoate + Glutathione amide

130301. R135404
   H2O + ATP + Glutathione + L-Asparaginyl-tRNA(Asn) <=> Diphosphate + AMP + L-Aspartyl-tRNA(Asp) + Glutathione amide

130302. R135405
   H2O + ATP + Glutathione + alpha-N-Peptidyl-L-glutamine <=> Diphosphate + AMP + alpha-N-Peptidyl-L-glutamate + Glutathione amide

130303. R135406
   H2O + ATP + Glutathione + Monoamide of dicarboxylate <=> Diphosphate + AMP + Malonate + Glutathione amide

130304. R135407
   H2O + ATP + Glutathione + (5-L-Glutamyl)-L-glutamine <=> Diphosphate + AMP + (5-L-Glutamyl)-L-glutamate + Glutathione amide

130305. R135408
   H2O + ATP + Glutathione + Cob(II)yrinate a,c diamide <=> Diphosphate + AMP + Glutathione amide + Cobyrinate c-monamide

130306. R135409
   H2O + ATP + Glutathione + Malonamoyl-CoA <=> Diphosphate + AMP + Malonyl-CoA + Glutathione amide

130307. R135410
   H2O + ATP + Glutathione + Vulgaxanthin-I <=> Diphosphate + AMP + Vulgaxanthin-II + Glutathione amide

130308. R135413
   H2O + ATP + Glutathione + HBA <=> Diphosphate + AMP + (R)-3-Hydroxybutanoate + Glutathione amide

130309. R135414
   H2O + ATP + Glutathione + Dodecanamide <=> Diphosphate + AMP + Dodecanoic acid + Glutathione amide

130310. R135418
   H2O + ATP + L-Tryptophan + Glutathione amide <=> Diphosphate + AMP + Glutathione + L-Tryptophanamide

130311. R135452
   H2O + ATP + Malonyl-CoA + Glutathione amide <=> Diphosphate + AMP + Glutathione + Malonamoyl-CoA

130312. R127386
   CoA|CoenzymeA|CoA-SH| + Monoamide of dicarboxylate <=> H2O + Malonamoyl-CoA

130313. R133846
   ATP + CoA|CoenzymeA|CoA-SH| + Monoamide of dicarboxylate <=> Diphosphate + AMP + Malonamoyl-CoA

130314. R134972
   H2O + ATP + Malonamoyl-CoA + Cobyrinate c-monamide <=> Diphosphate + AMP + Malonyl-CoA + Cob(II)yrinate a,c diamide

130315. R134962
   H2O + ATP + 2-Phenylacetamide + Cobyrinate c-monamide <=> Diphosphate + AMP + Cob(II)yrinate a,c diamide + Phenylacetic acid

130316. R134963
   H2O + ATP + Protein glutamine + Cobyrinate c-monamide <=> Diphosphate + AMP + Protein glutamate + Cob(II)yrinate a,c diamide

130317. R134964
   H2O + ATP + (Indol-3-yl)acetamide + Cobyrinate c-monamide <=> Diphosphate + AMP + Indole-3-acetate + Cob(II)yrinate a,c diamide

130318. R134965
   H2O + ATP + N-Acyl-L-glutamine + Cobyrinate c-monamide <=> Diphosphate + AMP + N-Acyl-D-glutamate + Cob(II)yrinate a,c diamide

130319. R135154
   H2O + ATP + L-Glutamate + N-Acyl-L-glutamine <=> Diphosphate + AMP + L-Glutamine + N-Acyl-D-glutamate

130320. R135220
   H2O + ATP + 2-Oxoglutarate + N-Acyl-L-glutamine <=> Diphosphate + AMP + 4-Oxoglutaramate + N-Acyl-D-glutamate

130321. R135204
   H2O + ATP + 2-Oxoglutarate + Pentanamide <=> Diphosphate + AMP + Pentanoate + 4-Oxoglutaramate

130322. R135208
   H2O + ATP + 2-Oxoglutarate + Glutaminyl-tRNA <=> Diphosphate + AMP + L-Glutamyl-tRNA(Glu) + 4-Oxoglutaramate

130323. R135142
   H2O + ATP + L-Glutamate + Glutaminyl-tRNA <=> Diphosphate + AMP + L-Glutamine + L-Glutamyl-tRNA(Glu)

130324. R135209
   H2O + ATP + 2-Oxoglutarate + Glutaminyl-tRNA <=> Diphosphate + AMP + 2-Oxoglutaramate + L-Glutamyl-tRNA(Glu)

130325. R135262
   H2O + ATP + Acetate + Glutaminyl-tRNA <=> Diphosphate + AMP + L-Glutamyl-tRNA(Glu) + Acetamide

130326. R135429
   H2O + ATP + L-Tryptophan + Glutaminyl-tRNA <=> Diphosphate + AMP + L-Tryptophanamide + L-Glutamyl-tRNA(Glu)

130327. R135463
   H2O + ATP + Malonyl-CoA + Glutaminyl-tRNA <=> Diphosphate + AMP + L-Glutamyl-tRNA(Glu) + Malonamoyl-CoA

130328. R135495
   H2O + ATP + beta-Alanine + Glutaminyl-tRNA <=> Diphosphate + AMP + L-Glutamyl-tRNA(Glu) + beta-Alaninamide

130329. R132905
   beta-Alaninamide <=> H2O + 3-Aminopropiononitrile

130330. R130582
   Ammonia + beta-Alanine <=> 2 H2O + 3-Aminopropiononitrile

130331. R133168
   Ammonia + Acrylonitrile <=> 3-Aminopropiononitrile

130332. R134054
   ATP + L-Glutamate + 3-Aminopropiononitrile <=> Diphosphate + AMP + gamma-Glutamyl-beta-aminopropiononitrile

130333. R131635
   gamma-Glutamyl-beta-cyanoalanine <=> CO2 + gamma-Glutamyl-beta-aminopropiononitrile

130334. R133175
   L-Glutamine + Acrylonitrile <=> gamma-Glutamyl-beta-aminopropiononitrile

130335. R134679
   ATP + L-Glutamate + 3-Aminopropiononitrile <=> ADP + Orthophosphate + gamma-Glutamyl-beta-aminopropiononitrile

130336. R133136
   Carnosine <=> Urocanate + beta-Alaninamide

130337. R135125
   H2O + ATP + L-Glutamate + beta-Alaninamide <=> Diphosphate + AMP + L-Glutamine + beta-Alanine

130338. R130086
   H2O + Phenylacetylglutamine <=> L-Glutamine + Phenylacetic acid

130339. R130293
   H2O + EPA <=> Ethylamine + Phenylacetic acid

130340. R134340
   ATP + Ethylamine + Phenylacetic acid <=> Diphosphate + AMP + EPA

130341. R134838
   ATP + Ethylamine + Phenylacetic acid <=> ADP + Orthophosphate + EPA

130342. R134341
   ATP + L-Glutamine + Phenylacetic acid <=> Diphosphate + AMP + Phenylacetylglutamine

130343. R134836
   ATP + L-Glutamine + Phenylacetic acid <=> ADP + Orthophosphate + Phenylacetylglutamine

130344. R134342
   ATP + Urea + Phenylacetic acid <=> Diphosphate + AMP + Phenacemide

130345. R130388
   H2O + Phenacemide <=> CO2 + Ammonia + 2-Phenylacetamide

130346. R135148
   H2O + ATP + L-Glutamate + 2-Phenylacetamide <=> Diphosphate + AMP + L-Glutamine + Phenylacetic acid

130347. R134343
   ATP + Glycine + Phenylacetic acid <=> Diphosphate + AMP + Phenylacetylglycine

130348. R134839
   ATP + Glycine + Phenylacetic acid <=> ADP + Orthophosphate + Phenylacetylglycine

130349. R134344
   ATP + 6-Aminopenicillanate + Phenylacetic acid <=> Diphosphate + AMP + Penicillin G

130350. R1645
   Carbenicillin <=> CO2 + Penicillin G

130351. R130153
   H2O + Penicillin G <=> Benzylpenicilloic acid

130352. R134840
   ATP + 6-Aminopenicillanate + Phenylacetic acid <=> ADP + Orthophosphate + Penicillin G

130353. R134837
   ATP + Urea + Phenylacetic acid <=> ADP + Orthophosphate + Phenacemide

130354. R135214
   H2O + ATP + 2-Oxoglutarate + 2-Phenylacetamide <=> Diphosphate + AMP + 4-Oxoglutaramate + Phenylacetic acid

130355. R135216
   H2O + ATP + 2-Oxoglutarate + Protein glutamine <=> Diphosphate + AMP + Protein glutamate + 4-Oxoglutaramate

130356. R135218
   H2O + ATP + 2-Oxoglutarate + (Indol-3-yl)acetamide <=> Diphosphate + AMP + Indole-3-acetate + 4-Oxoglutaramate

130357. R135222
   H2O + ATP + 2-Oxoglutarate + Protein asparagine <=> Diphosphate + AMP + Peptide L-aspartate + 4-Oxoglutaramate

130358. R130021
   H2O + Protein asparagine <=> Ammonia + Peptide L-aspartate

130359. R130099
   H2O + 4-N-(N-Acetyl-D-glucosaminyl)-protein <=> N-Acetyl-beta-D-glucosaminylamine + Peptide L-aspartate

130360. R134323
   ATP + N-Acetyl-beta-D-glucosaminylamine + Peptide L-aspartate <=> Diphosphate + AMP + 4-N-(N-Acetyl-D-glucosaminyl)-protein

130361. R134790
   ATP + N-Acetyl-beta-D-glucosaminylamine + Peptide L-aspartate <=> ADP + Orthophosphate + 4-N-(N-Acetyl-D-glucosaminyl)-protein

130362. R131532
   Peptide L-aspartate <=> CO2 + Protein alanine

130363. R129940
   H2O + Protein alanine <=> Carboxylate + Ribosomal-protein L-alanine

130364. R129902
   H2O + beta-D-Glucosyl-(1<->1)-ceramide <=> Carboxylate + Psychosine

130365. R129922
   H2O + Acid amide <=> Carboxylate + Amine

130366. R129943
   H2O + 4-Nitroanilide <=> Carboxylate + 4-Nitroaniline

130367. R130095
   H2O + N-Benzoyl-D-arginine-4-nitroanilide <=> 4-Nitroaniline + N-Benzoyl-D-arginine

130368. R130486
   H2O + 4-Nitroaniline <=> Ammonia + 4-Nitrophenol

130369. R19697
   2 NADPH + Oxygen + H+ + Paraoxon <=> H2O + 2 NADP+|NADP|Nicotinamideadenine dinucleotide phosphate|beta-Nicotinamideadenine dinucleotide phosphate|TPN|Triphosphopyridinenucleotide| + 4-Nitrophenol + Diethylphosphoric acid

130370. R19263
   2 NADPH + Oxygen + H+ + (Indol-3-yl)acetamide <=> H2O + 2 NADP+|NADP|Nicotinamideadenine dinucleotide phosphate|beta-Nicotinamideadenine dinucleotide phosphate|TPN|Triphosphopyridinenucleotide| + Ammonia + Indole-3-acetate

130371. R19284
   2 NADPH + Oxygen + H+ + Lecanoric acid <=> H2O + 2 NADP+|NADP|Nicotinamideadenine dinucleotide phosphate|beta-Nicotinamideadenine dinucleotide phosphate|TPN|Triphosphopyridinenucleotide| + 2 Orsellinate

130372. R126797
   H2O + Lecanoric acid <=> 2 Orsellinate

130373. R131505
   Orsellinate <=> CO2 + Orcinol

130374. R19289
   2 NADPH + Oxygen + H+ + 1-Methylnicotinamide <=> H2O + 2 NADP+|NADP|Nicotinamideadenine dinucleotide phosphate|beta-Nicotinamideadenine dinucleotide phosphate|TPN|Triphosphopyridinenucleotide| + Ammonia + N-Methylnicotinate

130375. R19472
   2 NADPH + Oxygen + H+ + 2-Amino-3-carboxymuconate semialdehyde <=> H2O + 2 NADP+|NADP|Nicotinamideadenine dinucleotide phosphate|beta-Nicotinamideadenine dinucleotide phosphate|TPN|Triphosphopyridinenucleotide| + Ammonia + 3-Carboxy-2-hydroxymuconate semialdehyde

130376. R19526
   2 NADPH + Oxygen + H+ + 1-(4-Amino-2-methylpyrimid-5-ylmethyl)-3-(beta-hydroxyethyl)-2-methylpyridinium bromide <=> H2O + 2 NADP+|NADP|Nicotinamideadenine dinucleotide phosphate|beta-Nicotinamideadenine dinucleotide phosphate|TPN|Triphosphopyridinenucleotide| + Ammonia + 1-(4-Hydroxy-2-methylpyrimid-5-ylmethyl)-3-(beta-hydroxyethyl)-2-methylpyridinium bromide

130377. R130491
   H2O + 1-(4-Amino-2-methylpyrimid-5-ylmethyl)-3-(beta-hydroxyethyl)-2-methylpyridinium bromide <=> Ammonia + 1-(4-Hydroxy-2-methylpyrimid-5-ylmethyl)-3-(beta-hydroxyethyl)-2-methylpyridinium bromide

130378. R19667
   2 NADPH + Oxygen + H+ + 2-N,6-N-Bis(2,3-dihydroxybenzoyl)-L-lysine amide <=> H2O + 2 NADP+|NADP|Nicotinamideadenine dinucleotide phosphate|beta-Nicotinamideadenine dinucleotide phosphate|TPN|Triphosphopyridinenucleotide| + Ammonia + 2-N,6-N-Bis(2,3-dihydroxybenzoyl)-L-lysine

130379. R130203
   H2O + 2-N,6-N-Bis(2,3-dihydroxybenzoyl)-L-lysine amide <=> Ammonia + 2-N,6-N-Bis(2,3-dihydroxybenzoyl)-L-lysine

130380. R136955
   H2O + ATP + 2-N,6-N-Bis(2,3-dihydroxybenzoyl)-L-lysine + Fluoroacetamide <=> Diphosphate + AMP + Fluoroacetate + 2-N,6-N-Bis(2,3-dihydroxybenzoyl)-L-lysine amide

130381. R135416
   H2O + ATP + L-Tryptophan + Fluoroacetamide <=> Diphosphate + AMP + L-Tryptophanamide + Fluoroacetate

130382. R135450
   H2O + ATP + Malonyl-CoA + Fluoroacetamide <=> Diphosphate + AMP + Fluoroacetate + Malonamoyl-CoA

130383. R135483
   H2O + ATP + beta-Alanine + Fluoroacetamide <=> Diphosphate + AMP + Fluoroacetate + beta-Alaninamide

130384. R135192
   H2O + ATP + 2-Oxoglutarate + beta-Alaninamide <=> Diphosphate + AMP + beta-Alanine + 2-Oxoglutaramate

130385. R135186
   H2O + ATP + 2-Oxoglutarate + Oleamide <=> Diphosphate + AMP + (9Z)-Octadecenoic acid + 2-Oxoglutaramate

130386. R135250
   H2O + ATP + Acetate + Oleamide <=> Diphosphate + AMP + (9Z)-Octadecenoic acid + Acetamide

130387. R134944
   H2O + ATP + alpha-N-Peptidyl-L-glutamine <=> Diphosphate + AMP + alpha-N-Peptidyl-L-glutamate + Acetamide

130388. R134969
   H2O + ATP + alpha-N-Peptidyl-L-glutamine + Cobyrinate c-monamide <=> Diphosphate + AMP + alpha-N-Peptidyl-L-glutamate + Cob(II)yrinate a,c diamide

130389. R135162
   H2O + ATP + L-Glutamate + alpha-N-Peptidyl-L-glutamine <=> Diphosphate + AMP + L-Glutamine + alpha-N-Peptidyl-L-glutamate

130390. R135228
   H2O + ATP + 2-Oxoglutarate + alpha-N-Peptidyl-L-glutamine <=> Diphosphate + AMP + alpha-N-Peptidyl-L-glutamate + 4-Oxoglutaramate

130391. R135229
   H2O + ATP + 2-Oxoglutarate + alpha-N-Peptidyl-L-glutamine <=> Diphosphate + AMP + 2-Oxoglutaramate + alpha-N-Peptidyl-L-glutamate

130392. R135272
   H2O + ATP + Acetate + alpha-N-Peptidyl-L-glutamine <=> Diphosphate + AMP + alpha-N-Peptidyl-L-glutamate + Acetamide

130393. R135439
   H2O + ATP + L-Tryptophan + alpha-N-Peptidyl-L-glutamine <=> Diphosphate + AMP + L-Tryptophanamide + alpha-N-Peptidyl-L-glutamate

130394. R135473
   H2O + ATP + Malonyl-CoA + alpha-N-Peptidyl-L-glutamine <=> Diphosphate + AMP + alpha-N-Peptidyl-L-glutamate + Malonamoyl-CoA

130395. R135505
   H2O + ATP + beta-Alanine + alpha-N-Peptidyl-L-glutamine <=> Diphosphate + AMP + alpha-N-Peptidyl-L-glutamate + beta-Alaninamide

130396. R135253
   H2O + ATP + Acetate + beta-Alaninamide <=> Diphosphate + AMP + beta-Alanine + Acetamide

130397. R135252
   H2O + ATP + Acetate + Cobyrinate c-monamide <=> Diphosphate + AMP + Cobyrinate + Acetamide

130398. R135123
   H2O + ATP + L-Glutamate + Cobyrinate c-monamide <=> Diphosphate + AMP + L-Glutamine + Cobyrinate

130399. R135190
   H2O + ATP + 2-Oxoglutarate + Cobyrinate c-monamide <=> Diphosphate + AMP + 2-Oxoglutaramate + Cobyrinate

130400. R135419
   H2O + ATP + L-Tryptophan + Cobyrinate c-monamide <=> Diphosphate + AMP + L-Tryptophanamide + Cobyrinate

130401. R135453
   H2O + ATP + Malonyl-CoA + Cobyrinate c-monamide <=> Diphosphate + AMP + Cobyrinate + Malonamoyl-CoA

130402. R135486
   H2O + ATP + beta-Alanine + Cobyrinate c-monamide <=> Diphosphate + AMP + Cobyrinate + beta-Alaninamide

130403. R135420
   H2O + ATP + L-Tryptophan + beta-Alaninamide <=> Diphosphate + AMP + beta-Alanine + L-Tryptophanamide

130404. R135417
   H2O + ATP + L-Tryptophan + Oleamide <=> Diphosphate + AMP + (9Z)-Octadecenoic acid + L-Tryptophanamide

130405. R135451
   H2O + ATP + Malonyl-CoA + Oleamide <=> Diphosphate + AMP + (9Z)-Octadecenoic acid + Malonamoyl-CoA

130406. R135108
   H2O + ATP + Peptide + Malonamoyl-CoA <=> Diphosphate + AMP + Malonyl-CoA + Peptidyl amide

130407. R135109
   H2O + ATP + Peptide + Vulgaxanthin-I <=> Diphosphate + AMP + Peptidyl amide + Vulgaxanthin-II

130408. R135112
   H2O + ATP + Peptide + HBA <=> Diphosphate + AMP + (R)-3-Hydroxybutanoate + Peptidyl amide

130409. R135113
   H2O + ATP + Peptide + Dodecanamide <=> Diphosphate + AMP + Peptidyl amide + Dodecanoic acid

130410. R137256
   Diphosphate + AMP + Peptidyl amide + Aluminum acetoacetate <=> H2O + ATP + Peptide + 2 Acetoacetate + 3-Oxobutanamide

130411. R134018
   ATP + Peptide + L-Arginine <=> Diphosphate + AMP + L-Arginyl-protein

130412. R134653
   ATP + Peptide + L-Arginine <=> ADP + Orthophosphate + L-Arginyl-protein

130413. R134019
   ATP + Peptide + L-Glutamine <=> Diphosphate + AMP + L-Glutaminyl-peptide

130414. R134492
   ATP + Peptide + L-Glutamine <=> ADP + Orthophosphate + L-Glutaminyl-peptide

130415. R134078
   ATP + Peptide + L-Leucine <=> Diphosphate + AMP + L-Leucyl-protein

130416. R134722
   ATP + Peptide + L-Leucine <=> ADP + Orthophosphate + L-Leucyl-protein

130417. R134082
   ATP + Peptide + Glycine <=> Diphosphate + AMP + Peptidylglycine

130418. R134689
   ATP + Peptide + Glycine <=> ADP + Orthophosphate + Peptidylglycine

130419. R134522
   ATP + 2 Amino acid <=> ADP + Orthophosphate + Peptide

130420. R134524
   ATP + Peptide + Amino acid <=> ADP + Orthophosphate + Polypeptide

130421. R134471
   ATP + L-Glutamine + Polypeptide <=> ADP + Orthophosphate + alpha-N-Peptidyl-L-glutamine

130422. R135606
   H2O + ATP + L-Proline + alpha-N-Peptidyl-L-glutamine <=> Diphosphate + AMP + alpha-N-Peptidyl-L-glutamate + L-Prolinamide

130423. R135583
   H2O + ATP + L-Proline + Fluoroacetamide <=> Diphosphate + AMP + Fluoroacetate + L-Prolinamide

130424. R135584
   H2O + ATP + L-Proline + Oleamide <=> Diphosphate + AMP + (9Z)-Octadecenoic acid + L-Prolinamide

130425. R135585
   H2O + ATP + L-Proline + Glutathione amide <=> Diphosphate + AMP + Glutathione + L-Prolinamide